Alternate Carbon, Levulinate Metabolism in an organism or community that the file does not name
Subsystem of coefficient_update (AzizBenA/iABA974_SoF1_GEM), a genome-scale metabolic model of an organism or community that the file does not name. It holds 7 reactions and 2 genes.
The model file names no subsystems; reactions are grouped by the subsystem or pathway that their identifiers have in BiGG, VMH, KEGG or MetaCyc, so a group may be only a fragment of its pathway.

1. Levulinate CoA ligase (LEVUACOAL)
   4 Oxopentanoate + ATP + CoA => 4 Oxopentanoyl CoA + AMP + Diphosphate  (cytosol)

2. 4 Oxopentanoyl CoA 4 dehydrogenase (NAD) (4OXPTCOADHx)
   4 Oxopentanoyl CoA + H+ + NADH => 4 Hydroxypentanoyl CoA + NAD+  (cytosol)
   Genes: AAFOLC_03765

3. 4 Hydroxypentanoyl CoA kinase (4HPTNCOAK)
   4 Hydroxypentanoyl CoA + ATP => 4 Phosphooxypentanoyl CoA + ADP + H+  (cytosol)

4. 4 (Phosphooxy pentanoyl CoA mutase (4POPCOAM)
   4 Phosphooxypentanoyl CoA => 3 Pentenoyl CoA + Phosphate  (cytosol)
   Genes: AAFOLC_17970

5. 4 (Phosphooxy pentanoyl CoA mutase (4POPCOAM2)
   3 Pentenoyl CoA <=> 2 Pentenoyl CoA  (cytosol)
   Genes: AAFOLC_17970

6. 4 (Phosphooxy pentanoyl CoA mutase (4POPCOAM3)
   2 Pentenoyl CoA + H2O => 3-Hydroxypentoyl-CoA  (cytosol)
   Genes: AAFOLC_17970

7. 4 Oxopentanoyl CoA 4 dehydrogenase (NADP) (4OXPTCOADHy)
   4 Oxopentanoyl CoA + H+ + NADPH => 4 Hydroxypentanoyl CoA + NADP+  (cytosol)
   Genes: AAFOLC_03765

Genes: AAFOLC_03765, AAFOLC_17970